One subsystem of bin41.mdl (vicru93/Community-scale-metabolic-modelling-in-AD), a genome-scale metabolic model of an organism or community that the file does not name: 28 reactions and 28 genes.
The model file names no subsystems; reactions are grouped by the subsystem or pathway that their identifiers have in BiGG, VMH, KEGG or MetaCyc, so a group may be only a fragment of its pathway.

- H2O [cytosol] + ATP [cytosol] + Pb [cytosol] → ADP [cytosol] + Phosphate [cytosol] + H+ [cytosol] + Pb [extracellular space]. Lead (Pb+2) ABC transporter, encoded by bin41_SPAdes_re-assembly_contigs.fa_assembly.RAST.CDS.2132.
- L-Glutamate [extracellular space] + Na+ [extracellular space] ⇌ L-Glutamate [cytosol] + Na+ [cytosol]. Na+/glutamate symport, encoded by bin41_SPAdes_re-assembly_contigs.fa_assembly.RAST.CDS.1615 and bin41_SPAdes_re-assembly_contigs.fa_assembly.RAST.CDS.608.
- H2O [cytosol] + ATP [cytosol] + Cu2+ [extracellular space] → ADP [cytosol] + Phosphate [cytosol] + Cu2+ [cytosol] + H+ [cytosol]. Copper transport via ABC system, encoded by bin41_SPAdes_re-assembly_contigs.fa_assembly.RAST.CDS.2132.
- H+ [extracellular space] + Thymidine [extracellular space] ⇌ H+ [cytosol] + Thymidine [cytosol]. Transport of thymidine, extracellular, encoded by bin41_SPAdes_re-assembly_contigs.fa_assembly.RAST.CDS.657 and bin41_SPAdes_re-assembly_contigs.fa_assembly.RAST.CDS.657_mRNA.
- H+ [extracellular space] + chromate [cytosol] ⇌ H+ [cytosol] + chromate [extracellular space]. chromate transport out via proton antiport (EC 2.A.51.-.-), encoded by bin41_SPAdes_re-assembly_contigs.fa_assembly.RAST.CDS.1562_mRNA and bin41_SPAdes_re-assembly_contigs.fa_assembly.RAST.CDS.1563_mRNA and bin41_SPAdes_re-assembly_contigs.fa_assembly.RAST.CDS.1562 and bin41_SPAdes_re-assembly_contigs.fa_assembly.RAST.CDS.1563.
- H+ [extracellular space] + Xylose [extracellular space] ⇌ H+ [cytosol] + Xylose [cytosol]. D-xylose transport in via proton symport, encoded by bin41_SPAdes_re-assembly_contigs.fa_assembly.RAST.CDS.1986 and bin41_SPAdes_re-assembly_contigs.fa_assembly.RAST.CDS.1986_mRNA.
- H+ [extracellular space] + K+ [extracellular space] + Cd2+ [cytosol] ⇌ H+ [cytosol] + K+ [cytosol] + Cd2+ [extracellular space]. cadminum transport out via antiport, encoded by bin41_SPAdes_re-assembly_contigs.fa_assembly.RAST.CDS.1508_mRNA and bin41_SPAdes_re-assembly_contigs.fa_assembly.RAST.CDS.1508.
- Phosphate [extracellular space] + 3 Na+ [extracellular space] → Phosphate [cytosol] + 3 Na+ [cytosol]. phosphate transport in/out via three Na+ symporter (EC 2.A.58.-.-), encoded by bin41_SPAdes_re-assembly_contigs.fa_assembly.RAST.CDS.2059 and bin41_SPAdes_re-assembly_contigs.fa_assembly.RAST.CDS.2059_mRNA.
- Mg [cytosol] ⇌ Mg [extracellular space]. magnesium transport in/out via permease (no H+) (EC 1.A.35.-.-), encoded by bin41_SPAdes_re-assembly_contigs.fa_assembly.RAST.CDS.1545 and bin41_SPAdes_re-assembly_contigs.fa_assembly.RAST.CDS.1545_mRNA.
- Sulfate [extracellular space] + H+ [extracellular space] ⇌ Sulfate [cytosol] + H+ [cytosol]. sulfate transport in via proton symport (EC 2.A.53.-.-), encoded by bin41_SPAdes_re-assembly_contigs.fa_assembly.RAST.CDS.2164 and bin41_SPAdes_re-assembly_contigs.fa_assembly.RAST.CDS.2164_mRNA.
- H2O [cytosol] + ATP [cytosol] + Vitamin B12 [extracellular space] → ADP [cytosol] + Phosphate [cytosol] + H+ [cytosol] + Vitamin B12 [cytosol]. Vitamin ABC transport, encoded by bin41_SPAdes_re-assembly_contigs.fa_assembly.RAST.CDS.2073.
- Co2+ [cytosol] ⇌ Co2+ [extracellular space]. cobalt (Co+2) transport via diffusion (extracellular to periplasm), encoded by bin41_SPAdes_re-assembly_contigs.fa_assembly.RAST.CDS.1545 and bin41_SPAdes_re-assembly_contigs.fa_assembly.RAST.CDS.1545_mRNA.
- H+ [extracellular space] + Tetrathionate [extracellular space] ⇌ H+ [cytosol] + Tetrathionate [cytosol]. Tetrathionate transport in via proton symport, no gene assigned.
- H2O [cytosol] + ATP [cytosol] + fe3 [extracellular space] → ADP [cytosol] + Phosphate [cytosol] + H+ [cytosol] + fe3 [cytosol]. ATP phosphohydrolase (ferric-ion-transporting) (EC 3.6.3.30), no gene assigned.
- H+ [extracellular space] + D-Lactate [extracellular space] ⇌ H+ [cytosol] + D-Lactate [cytosol]. D-lactate transport via proton symport (periplasm), no gene assigned.
- H+ [extracellular space] + 4-Hydroxybenzoate [extracellular space] → 4-Hydroxybenzoate [cytosol] + H+ [cytosol]. 4-Hydroxybenzoate transport via proton symport, no gene assigned.
- AMP [extracellular space] + H+ [extracellular space] → AMP [cytosol] + H+ [cytosol]. AMP transport in/out via proton symport, no gene assigned.
- H+ [cytosol] + 5-Methylthio-D-ribose [cytosol] → H+ [extracellular space] + 5-Methylthio-D-ribose [extracellular space]. 5-Methylthio-D-ribose transport in/out via proton symport, no gene assigned.
- Ca2+ [extracellular space] + H+ [cytosol] → Ca2+ [cytosol] + H+ [extracellular space]. calcium transport in/out via proton antiporter (EC 2.A.19.-.-), no gene assigned.
- NAD [cytosol] + 2 Na+ [extracellular space] + Ubiquinol-8 [cytosol] → NADH [cytosol] + H+ [cytosol] + 2 Na+ [cytosol] + Ubiquinone-8 [cytosol]. NADH-Ubiquinone Oxidoreductase (Na+ translocating), no gene assigned.
- H+ [extracellular space] + Riboflavin [extracellular space] → H+ [cytosol] + Riboflavin [cytosol]. riboflavin transport in via proton symport, no gene assigned.
- H+ [extracellular space] + Chorismate [extracellular space] → H+ [cytosol] + Chorismate [cytosol]. chorismate transport in/out via proton symport, no gene assigned.
- Mn2+ [extracellular space] + H+ [extracellular space] → Mn2+ [cytosol] + H+ [cytosol]. manganese transport in via proton symport (EC 2.A.55.-.-), no gene assigned.
- H+ [extracellular space] + Folate [extracellular space] → H+ [cytosol] + Folate [cytosol]. folate transport via proton simport, no gene assigned.
- Zn2+ [cytosol] + H+ [extracellular space] + K+ [extracellular space] ⇌ Zn2+ [extracellular space] + H+ [cytosol] + K+ [cytosol]. ZN2t4, encoded by bin41_SPAdes_re-assembly_contigs.fa_assembly.RAST.CDS.1508_mRNA and bin41_SPAdes_re-assembly_contigs.fa_assembly.RAST.CDS.1508.
- Zn2+ [extracellular space] + H+ [extracellular space] → Zn2+ [cytosol] + H+ [cytosol]. Zn2+:proton symport, encoded by bin41_SPAdes_re-assembly_contigs.fa_assembly.RAST.CDS.1291_mRNA and bin41_SPAdes_re-assembly_contigs.fa_assembly.RAST.CDS.1507 and bin41_SPAdes_re-assembly_contigs.fa_assembly.RAST.CDS.1507_mRNA and bin41_SPAdes_re-assembly_contigs.fa_assembly.RAST.CDS.1291.
- Formate [cytosol] + Oxalate [extracellular space] ⇌ Formate [extracellular space] + Oxalate [cytosol]. TRANS-RXN-213.ce, encoded by bin41_SPAdes_re-assembly_contigs.fa_assembly.RAST.CDS.408 and bin41_SPAdes_re-assembly_contigs.fa_assembly.RAST.CDS.408_mRNA and bin41_SPAdes_re-assembly_contigs.fa_assembly.RAST.CDS.409 and bin41_SPAdes_re-assembly_contigs.fa_assembly.RAST.CDS.409_mRNA.
- Formate [extracellular space] + H+ [extracellular space] ⇌ Formate [cytosol] + H+ [cytosol]. formate transport in via proton symport, no gene assigned.

Genes: bin41_SPAdes_re-assembly_contigs.fa_assembly.RAST.CDS.2132, bin41_SPAdes_re-assembly_contigs.fa_assembly.RAST.CDS.1615, bin41_SPAdes_re-assembly_contigs.fa_assembly.RAST.CDS.608, bin41_SPAdes_re-assembly_contigs.fa_assembly.RAST.CDS.657, bin41_SPAdes_re-assembly_contigs.fa_assembly.RAST.CDS.657_mRNA, bin41_SPAdes_re-assembly_contigs.fa_assembly.RAST.CDS.1562_mRNA, bin41_SPAdes_re-assembly_contigs.fa_assembly.RAST.CDS.1563_mRNA, bin41_SPAdes_re-assembly_contigs.fa_assembly.RAST.CDS.1562, bin41_SPAdes_re-assembly_contigs.fa_assembly.RAST.CDS.1563, bin41_SPAdes_re-assembly_contigs.fa_assembly.RAST.CDS.1986, bin41_SPAdes_re-assembly_contigs.fa_assembly.RAST.CDS.1986_mRNA, bin41_SPAdes_re-assembly_contigs.fa_assembly.RAST.CDS.1508_mRNA, bin41_SPAdes_re-assembly_contigs.fa_assembly.RAST.CDS.1508, bin41_SPAdes_re-assembly_contigs.fa_assembly.RAST.CDS.2059, bin41_SPAdes_re-assembly_contigs.fa_assembly.RAST.CDS.2059_mRNA, bin41_SPAdes_re-assembly_contigs.fa_assembly.RAST.CDS.1545, bin41_SPAdes_re-assembly_contigs.fa_assembly.RAST.CDS.1545_mRNA, bin41_SPAdes_re-assembly_contigs.fa_assembly.RAST.CDS.2164, bin41_SPAdes_re-assembly_contigs.fa_assembly.RAST.CDS.2164_mRNA, bin41_SPAdes_re-assembly_contigs.fa_assembly.RAST.CDS.2073, bin41_SPAdes_re-assembly_contigs.fa_assembly.RAST.CDS.408, bin41_SPAdes_re-assembly_contigs.fa_assembly.RAST.CDS.408_mRNA, bin41_SPAdes_re-assembly_contigs.fa_assembly.RAST.CDS.409, bin41_SPAdes_re-assembly_contigs.fa_assembly.RAST.CDS.409_mRNA, bin41_SPAdes_re-assembly_contigs.fa_assembly.RAST.CDS.1291_mRNA, bin41_SPAdes_re-assembly_contigs.fa_assembly.RAST.CDS.1507, bin41_SPAdes_re-assembly_contigs.fa_assembly.RAST.CDS.1507_mRNA, bin41_SPAdes_re-assembly_contigs.fa_assembly.RAST.CDS.1291

Subsystem: Transport